One subsystem of E_coli_UTI89 (behzadk/ParaGEM), a genome-scale metabolic model of an organism or community that the file does not name: 161 reactions and 193 genes.
The model file names no subsystems; reactions are grouped by the subsystem or pathway that their identifiers have in BiGG, VMH, KEGG or MetaCyc, so a group may be only a fragment of its pathway.

1. 2hh24dd hydratase
   H2O + 2-Hydroxyhepta-2-4-dienedioate → 2,4-Dihydroxyhept-2-enedioate  (cytosol)
   Genes: ABE07841_1

2. 2,4-dihydroxyhept-2-ene-1,7-dioic acid aldolase, EC 4.1.2.52
   2,4-Dihydroxyhept-2-enedioate → Pyruvate + Succinic semialdehyde  (cytosol)
   Genes: ABE05890_1 and ABE07842_1

3. 2-dehydro-3-deoxy-6-phosphogalactonate aldolase, EC 4.1.2.55
   2-Dehydro-3-deoxy-D-galactonate 6-phosphate ⇌ Glyceraldehyde 3-phosphate + Pyruvate  (cytosol)
   Genes: ABE09671_1

4. Tagatose-bisphosphate aldolase, EC 4.1.2.40
   D-Tagatose 1,6-biphosphate ⇌ Dihydroxyacetone phosphate + Glyceraldehyde 3-phosphate  (cytosol)
   Genes: ABE09876_1 or (ABE07836_1 and ABE07837_1) or (ABE09007_1 and ABE09014_1)

5. L-fuculose 1-phosphate aldolase, EC 4.1.2.17
   L-Fuculose 1-phosphate ⇌ Dihydroxyacetone phosphate + L-Lactaldehyde  (cytosol)
   Genes: ABE08556_1 or ABE08623_1

6. Glycerol-3-phosphate dehydrogenase (NADP), EC 1.1.1.94
   Glycerol 3-phosphate + NADP+ ⇌ Dihydroxyacetone phosphate + H+ + NADPH  (cytosol)
   Genes: ABE09577_1

7. Rhamnulose-1-phosphate aldolase, EC 4.1.2.19
   L-Rhamnulose 1-phosphate ⇌ Dihydroxyacetone phosphate + L-Lactaldehyde  (cytosol)
   Genes: ABE09897_1

8. Lactaldehyde dehydrogenase, EC 1.2.1.22
   H2O + L-Lactaldehyde + NAD+ → 2 H+ + L-Lactate + NADH  (cytosol)
   Genes: ABE05877_1 or ABE06918_1 or ABE07115_1 or ABE09557_1

9. Lacaldehyde reductase (S-propane-1,2-diol forming), EC 1.1.1.77
   H+ + L-Lactaldehyde + NADH ⇌ (S)-Propane-1,2-diol + NAD+  (cytosol)
   Genes: ABE06173_1 or ABE08622_1

10. Methylisocitrate lyase, EC 4.1.3.30
   Methylisocitrate ⇌ Pyruvate + Succinate  (cytosol)
   Genes: ABE05864_1

11. Propanoyl-CoA: succinate CoA-transferase, EC 2.8.3.1
   Propanoyl-CoA + Succinate → Propionate (n-C3:0) + Succinyl-CoA  (cytosol)
   Genes: ABE08751_1

12. Acetate-CoA ligase (ADP-forming), EC 6.2.1.13
   ATP + CoA + Propionate (n-C3:0) → ADP + Phosphate + Propanoyl-CoA  (cytosol)
   Genes: ABE05867_1 or ABE10067_1

13. 2-methylcitrate synthase, EC 2.3.3.5
   H2O + Oxaloacetate + Propanoyl-CoA → 2-Methylcitrate + CoA + H+  (cytosol)
   Genes: ABE05865_1

14. 2-methylcitrate dehydratase, EC 4.2.1.79
   2-Methylcitrate → Cis-2-Methylaconitate + H2O  (cytosol)
   Genes: ABE05866_1

15. 2-methylisocitrate dehydratase, EC 4.2.1.99
   Cis-2-Methylaconitate + H2O ⇌ Methylisocitrate  (cytosol)
   Genes: ABE05641_1 or ABE07025_1

16. Phosphate acetyltransferase, EC 2.3.1.8
   Phosphate + Propanoyl-CoA → CoA + Propanoyl phosphate  (cytosol)
   Genes: ABE08048_1

17. Propionate kinase, EC 2.7.2.15
   ADP + Propanoyl phosphate ⇌ ATP + Propionate (n-C3:0)  (cytosol)
   Genes: ABE08996_1

18. Methylmalonyl-CoA mutase
   Succinyl-CoA → (S)-Methylmalonyl-CoA  (cytosol)
   Genes: ABE08751_1

19. Methylmalonyl-CoA decarboxylase, EC 4.1.1.9
   H+ + (S)-Methylmalonyl-CoA → CO2 + Propanoyl-CoA  (cytosol)

20. Methylmalonyl-CoA epimerase, EC 5.1.99.1
   (R)-Methylmalonyl-CoA ⇌ (S)-Methylmalonyl-CoA  (cytosol)

21. Methylmalonyl-CoA mutase, EC 5.4.99.2
   Succinyl-CoA → (R)-Methylmalonyl-CoA  (cytosol)
   Genes: ABE08751_1 or ABE09098_1

22. 5-dehydro-D-gluconate reductase, EC 1.1.1.69
   5-Dehydro-D-gluconate + H+ + NADPH ⇌ D-Gluconate + NADP+  (cytosol)
   Genes: ABE07285_1 or ABE10277_1

23. Gluconokinase, EC 2.7.1.12
   ATP + D-Gluconate → 6-Phospho-D-gluconate + ADP + H+  (cytosol)
   Genes: ABE09374_1 or ABE10279_1

24. Arabinose-5-phosphate isomerase, EC 5.3.1.13
   D-Ribulose 5-phosphate ⇌ D-Arabinose 5-phosphate  (cytosol)
   Genes: ABE08522_1 or ABE08809_1 or ABE09077_1

25. Alpha-amylase
   1,4-alpha-D-glucan → Maltohexaose  (cytosol)
   Genes: ABE07601_1

26. Amylomaltase (maltohexaose), EC 2.4.1.25
   Maltose + Maltohexaose → D-Glucose + Maltoheptaose  (cytosol)
   Genes: ABE09346_1

27. Xylose isomerase, EC 5.3.1.5
   D-Glucose ⇌ D-Fructose  (cytosol)
   Genes: ABE09534_1

28. Hexokinase (D-fructose:ATP), EC 2.7.1.4
   ATP + D-Fructose → ADP + D-Fructose 6-phosphate + H+  (cytosol)
   Genes: ABE05916_1 or ABE09135_1 or ABE09142_1 or ABE09630_1

29. Allulose 6-phosphate epimerase, EC 5.1.3, 5.1.3.-
   Allulose 6-phosphate ⇌ D-Fructose 6-phosphate  (cytosol)
   Genes: ABE10089_1

30. D-fructose 6-phosphate phosphatase
   D-Fructose 6-phosphate + H2O → D-Fructose + Phosphate  (cytosol)
   Genes: ABE06311_1 or ABE06333_1

31. Mannitol-1-phosphate 5-dehydrogenase, EC 1.1.1.17
   D-Mannitol 1-phosphate + NAD+ ⇌ D-Fructose 6-phosphate + H+ + NADH  (cytosol)
   Genes: ABE09566_1

32. Mannose-6-phosphate isomerase, EC 5.3.1.8
   D-Mannose 6-phosphate ⇌ D-Fructose 6-phosphate  (cytosol)
   Genes: ABE07279_1

33. Sorbitol-6-phosphate dehydrogenase, EC 1.1.1.140
   NAD+ + D-Sorbitol 6-phosphate ⇌ D-Fructose 6-phosphate + H+ + NADH  (cytosol)
   Genes: ABE08519_1

34. Maltodextrin glucosidase (maltoheptaose), EC 3.2.1.20
   H2O + Maltoheptaose → D-Glucose + Maltohexaose  (cytosol)
   Genes: ABE05926_1

35. Maltodextrin glucosidase (maltohexaose), EC 3.2.1.20
   H2O + Maltohexaose → D-Glucose + Maltopentaose  (cytosol)
   Genes: ABE05926_1

36. Amylomaltase (maltopentaose), EC 2.4.1.25
   Maltose + Maltopentaose → D-Glucose + Maltohexaose  (cytosol)
   Genes: ABE09346_1

37. Maltodextrin phosphorylase (maltohexaose), EC 2.4.1.1
   Maltohexaose + Phosphate ⇌ D-Glucose 1-phosphate + Maltopentaose  (cytosol)
   Genes: ABE09347_1

38. Maltodextrin phosphorylase (maltopentaose), EC 2.4.1.1
   Maltopentaose + Phosphate ⇌ D-Glucose 1-phosphate + Maltotetraose  (cytosol)
   Genes: ABE09347_1

39. Maltodextrin phosphorylase (maltoheptaose), EC 2.4.1.1
   Maltoheptaose + Phosphate ⇌ D-Glucose 1-phosphate + Maltohexaose  (cytosol)
   Genes: ABE09347_1

40. Phosphoglucomutase, EC 5.4.2.5
   D-Glucose 1-phosphate ⇌ D-Glucose 6-phosphate  (cytosol)
   Genes: ABE06186_1 or ABE08508_1

41. Alpha,alpha-trehalose-phosphate synthase (UDP-forming), EC 2.4.1.15
   D-Glucose 6-phosphate + UDPglucose → H+ + Alpha,alpha'-Trehalose 6-phosphate + UDP  (cytosol)
   Genes: ABE07573_1

42. Trehalose-6-phosphate hydrolase, EC 3.2.1.93
   H2O + Alpha,alpha'-Trehalose 6-phosphate → D-Glucose 6-phosphate + D-Glucose  (cytosol)
   Genes: ABE10247_1

43. Trehalose-phosphatase, EC 3.1.3.12
   H2O + Alpha,alpha'-Trehalose 6-phosphate → Phosphate + Trehalose  (cytosol)
   Genes: ABE07573_1 or ABE07574_1

44. Maltose trehalose isomerase, EC 5.4.99.16
   Trehalose ⇌ Maltose  (cytosol)
   Genes: ABE07057_1

45. Amylomaltase (maltotriose), EC 2.4.1.25
   Maltose + Maltotriose → D-Glucose + Maltotetraose  (cytosol)
   Genes: ABE09346_1

46. Amylomaltase (maltotetraose), EC 2.4.1.25
   Maltose + Maltotetraose → D-Glucose + Maltopentaose  (cytosol)
   Genes: ABE09346_1

47. Maltodextrin glucosidase (maltopentaose), EC 3.2.1.74
   H2O + Maltopentaose → D-Glucose + Maltotetraose  (cytosol)
   Genes: ABE05926_1

48. Maltodextrin glucosidase (maltotetraose)
   H2O + Maltotetraose → D-Glucose + Maltotriose  (cytosol)
   Genes: ABE05926_1

49. Maltodextrin glucosidase (maltotriose), EC 3.2.1.20
   H2O + Maltotriose → D-Glucose + Maltose  (cytosol)
   Genes: ABE05926_1

50. Alpha,alpha-trehalase, EC 3.2.1.28
   H2O + Trehalose → 2 D-Glucose  (cytosol)
   Genes: ABE09480_1

51. UDPglucose--hexose-1-phosphate uridylyltransferase, EC 2.7.7.12
   Alpha-D-Galactose 1-phosphate + UDPglucose ⇌ D-Glucose 1-phosphate + UDPgalactose  (cytosol)
   Genes: ABE06241_1

52. UDPglucose 4-epimerase, EC 5.1.3.2
   UDPglucose ⇌ UDPgalactose  (cytosol)
   Genes: ABE06242_1 or ABE08845_1

53. Alpha-amylase (periplasm)
   1,4-alpha-D-glucan → Maltohexaose  (periplasm)
   Genes: ABE09541_1

54. Arbutin 6-phosphate glucohydrolase, EC 3.2.1.86
   Arbutin 6-phosphate + H2O → D-Glucose 6-phosphate + Hydroquinone  (cytosol)
   Genes: ABE08735_1

55. Acetyl-CoA:acetoacetyl-CoA transferase, EC 2.8.3.8
   Acetoacetate + Acetyl-CoA → Acetoacetyl-CoA + Acetate  (cytosol)
   Genes: ABE07970_1 and ABE07971_1

56. N-acetylmuramate 6-phosphate hydrolase, EC 4.2.1.126
   N-acetylmuramate 6-phosphate + H2O → N-Acetyl-D-glucosamine 6-phosphate + D-Lactate  (cytosol)
   Genes: ABE08220_1

57. N-acetylglucosamine-6-phosphate deacetylase, EC 3.5.1.25
   N-Acetyl-D-glucosamine 6-phosphate + H2O → Acetate + D-Glucosamine 6-phosphate  (cytosol)
   Genes: ABE06164_1

58. Glucosamine-6-phosphate deaminase, EC 3.5.99.6
   D-Glucosamine 6-phosphate + H2O → D-Fructose 6-phosphate + Ammonium  (cytosol)
   Genes: ABE06165_1 or ABE09013_1 or ABE09696_1

59. N-acetylmannosamine 6-phosphate epimerase, EC 5.1.3.9
   N-Acetyl-D-mannosamine 6-phosphate ⇌ N-Acetyl-D-glucosamine 6-phosphate  (cytosol)
   Genes: ABE09097_1

60. N-Acetylneuraminate lyase, EC 4.1.3.3
   N-Acetylneuraminate → N-Acetyl-D-mannosamine + Pyruvate  (cytosol)
   Genes: ABE09099_1

61. N-acetyl-D-mannosamine kinase, EC 2.7.1.60
   N-Acetyl-D-mannosamine + ATP → N-Acetyl-D-mannosamine 6-phosphate + ADP + H+  (cytosol)
   Genes: ABE09096_1

62. Adenosine hydrolase, EC 3.2.2.8
   Adenosine + H2O → Adenine + D-Ribose  (cytosol)
   Genes: ABE05542_1

63. Ribokinase, EC 2.7.1.15
   ATP + D-Ribose → ADP + H+ + Alpha-D-Ribose 5-phosphate  (cytosol)
   Genes: ABE07444_1 or ABE07908_1 or ABE09734_1 or ABE09874_1

64. Phosphopentomutase, EC 5.4.2, 5.4.2.2, 5.4.2.7
   Alpha-D-Ribose 1-phosphate ⇌ Alpha-D-Ribose 5-phosphate  (cytosol)
   Genes: ABE09307_1 or ABE10554_1

65. Ribose 5-phosphate phosphatase
   H2O + Alpha-D-Ribose 5-phosphate → Phosphate + D-Ribose  (cytosol)
   Genes: ABE06311_1 or ABE06333_1

66. Alcohol dehydrogenase (glycerol), EC 1.1.1.72
   D-Glyceraldehyde + H+ + NADH ⇌ Glycerol + NAD+  (cytosol)
   Genes: ABE05877_1 or ABE06173_1

67. Glycerol dehydrogenase, EC 1.1.1.6
   Glycerol + NAD+ → Dihydroxyacetone + H+ + NADH  (cytosol)
   Genes: ABE06102_1 or ABE09948_1 or ABE10428_1

68. Dihydroxyacetone phosphotransferase, EC 2.7.1.121
   Dihydroxyacetone + Phosphoenolpyruvate → Dihydroxyacetone phosphate + Pyruvate  (cytosol)
   Genes: (ABE06873_1 and ABE06874_1 and ABE06875_1 and ABE08209_1 and ABE08210_1) or (ABE06873_1 and ABE06875_1 and ABE08209_1 and ABE08210_1 and ABE10426_1) or (ABE08209_1 and ABE08210_1 and ABE09086_1 and ABE10426_1 and ABE10427_1)

69. Glycerol kinase, EC 2.7.1.30
   ATP + Glycerol → ADP + Glycerol 3-phosphate + H+  (cytosol)
   Genes: ABE09922_1

70. Glycerol-3-phosphatase, EC 3.1.3.21
   Glycerol 3-phosphate + H2O → Glycerol + Phosphate  (cytosol)
   Genes: ABE06311_1 or ABE06333_1 or ABE08042_1

71. Alcohol dehydrogenase (butanol), EC 1.1.1, 1.1.1.-
   NAD+ + Butanol ⇌ Butanal + H+ + NADH  (cytosol)
   Genes: ABE06173_1

72. Aldehyde dehydrogenase (propanal, NADP)
   H2O + NADP+ + Propanal → 2 H+ + NADPH + Propionate (n-C3:0)  (cytosol)
   Genes: ABE09557_1

73. Allose kinase, EC 2.7.1.55
   D-Allose + ATP → ADP + D-Allose 6-phosphate + H+  (cytosol)
   Genes: ABE10088_1

74. Allose 6-phosphate isomerase, EC 5.3.1.6
   D-Allose 6-phosphate ⇌ Allulose 6-phosphate  (cytosol)
   Genes: ABE10093_1

75. Allantoate amidohydrolase, EC 3.5.3.9
   Allantoate + 2 H+ + 2 H2O → CO2 + 2 Ammonium + (-)-Ureidoglycolate  (cytosol)
   Genes: ABE06045_1

76. Altronate hydrolase, EC 4.2.1.7
   D-Altronate → 2-Dehydro-3-deoxy-D-gluconate + H2O  (cytosol)
   Genes: ABE08975_1

77. 2-dehydro-3-deoxygluconokinase, EC 2.7.1.45
   2-Dehydro-3-deoxy-D-gluconate + ATP → 2-Dehydro-3-deoxy-D-gluconate 6-phosphate + ADP + H+  (cytosol)
   Genes: ABE07444_1 or ABE09487_1

78. L-fucose isomerase, EC 5.3.1.3
   D Arabinose ⇌ D-Ribulose  (cytosol)
   Genes: ABE08550_1 or ABE08626_1

79. L-arabinose isomerase, EC 5.3.1.4
   L-Arabinose ⇌ L-Ribulose  (cytosol)
   Genes: ABE05577_1

80. L-ribulokinase (L-ribulose), EC 2.7.1.16
   ATP + L-Ribulose → ADP + H+ + L-Ribulose 5-phosphate  (cytosol)
   Genes: ABE05578_1

81. L-ribulose-phosphate 4-epimerase, EC 5.1.3.4
   L-Ribulose 5-phosphate ⇌ D-Xylulose 5-phosphate  (cytosol)
   Genes: ABE05576_1 or ABE09555_1 or ABE10202_1

82. Arginine deiminase, EC 3.5.3.6
   L-Arginine + H2O → L-Citrulline + Ammonium  (cytosol)
   Genes: ABE10261_1

83. L-ascorbate 6-phosphate lactonase, EC 3.1.1.-
   L-ascorbate-6-phosphate + H2O → 3-keto-L-gulonate-6-phosphate + H+  (cytosol)
   Genes: ABE10196_1

84. 3-keto-L-gulonate 6-phosphate decarboxylase, EC 4.1.1.85
   3-keto-L-gulonate-6-phosphate + H+ → CO2 + L-Xylulose 5-phosphate  (cytosol)
   Genes: ABE09553_1 or ABE10200_1

85. L-xylulose 5-phosphate 3-epimerase, EC 5.1.3.22
   L-Xylulose 5-phosphate → L-Ribulose 5-phosphate  (cytosol)
   Genes: ABE10201_1 or ABE10202_1

86. Acetyl-CoA:butyrate-CoA transferase, EC 2.8.3.8
   Acetyl-CoA + Butyrate (n-C4:0) → Acetate + Butanoyl-CoA  (cytosol)
   Genes: ABE07970_1 and ABE07971_1

87. Fatty acid oxidation (Butanoyl-CoA )
   Butanoyl-CoA + FAD + H2O + NAD+ → Acetoacetyl-CoA + FADH2 + H+ + NADH  (cytosol)
   Genes: ABE05764_1 and ABE09848_1

88. 3,5-cyclic-nucleotide phosphodiesterase
   H2O + Cyclic diguanosine monophosphate → H+ + 5-Phosphoguanylyl(3->5)guanosine  (cytosol)
   Genes: ABE07036_1 or ABE07509_1 or ABE07822_1 or ABE07969_1 or ABE08333_1 or ABE09490_1

89. Cytidine hydrolase, EC 3.2.2.8
   Cytidine + H2O → Cytosine + D-Ribose  (cytosol)
   Genes: ABE05542_1 or ABE06147_1 or ABE07904_1

90. 2,3-diaminopropionate amonnia lyase, EC 4.3.1.15
   2,3-diaminopropionate + H2O → 2 Ammonium + Pyruvate  (cytosol)
   Genes: ABE08704_1

91. Diacetylchitobiose-6-phosphate hydrolase
   Diacetylchitobiose-6-phosphate + H2O → N-Acetyl-D-glucosamine + N-Acetyl-D-glucosamine 6-phosphate  (cytosol)
   Genes: ABE07403_1

92. D(-)-tartrate dehydratase, EC 4.2.1.81
   D-tartrate → H2O + Oxaloacetate  (cytosol)
   Genes: ABE07278_1 or ABE10123_1

93. L-fucose isomerase, EC 5.3.1.3
   L-Fucose ⇌ L-fuculose  (cytosol)
   Genes: ABE08626_1

94. L-fuculokinase, EC 2.7.1.51
   ATP + L-fuculose → ADP + L-Fuculose 1-phosphate + H+  (cytosol)
   Genes: ABE08627_1

95. Beta-fructofuranosidase, EC 3.2.1.26
   H2O + Sucrose 6-phosphate → D-Fructose + D-Glucose 6-phosphate  (cytosol)
   Genes: ABE07699_1

96. Fructose-1-phosphate kinase, EC 2.7.1.56
   ATP + D-Fructose 1-phosphate → ADP + D-Fructose 1,6-bisphosphate + H+  (cytosol)
   Genes: ABE07911_1

97. Glycerol-2-phosphate phosphatase, EC 3.1.3.19
   Glycerol 2-phosphate + H2O → Glycerol + Phosphate  (cytosol)
   Genes: ABE08315_1

98. Glycerol 2-phosphate phosphatase (periplasmic), EC 3.1.3.19
   Glycerol 2-phosphate + H2O → Glycerol + Phosphate  (periplasm)
   Genes: ABE10049_1

99. Galactarate dehydratase, EC 4.2.1.42
   D-Galactarate → 5-Dehydro-4-deoxy-D-glucarate + H2O  (cytosol)
   Genes: ABE09005_1

100. 5-dehydro-4-deoxyglucarate aldolase, EC 4.1.2.20
   5-Dehydro-4-deoxy-D-glucarate → 2-Hydroxy-3-oxopropanoate + Pyruvate  (cytosol)
   Genes: ABE09003_1

101. Hydroxypyruvate isomerase, EC 5.3.1.22
   Hydroxypyruvate ⇌ 2-Hydroxy-3-oxopropanoate  (cytosol)
   Genes: ABE06038_1 or ABE10434_1

102. Tartronate semialdehyde reductase, EC 1.1.1.60
   2-Hydroxy-3-oxopropanoate + H+ + NADH ⇌ (R)-Glycerate + NAD+  (cytosol)
   Genes: ABE06039_1 or ABE08554_1 or ABE09002_1 or ABE10433_1

103. L-galactonate oxidoreductase, EC 1.1.1.
   L-Galactonate + NAD+ → H+ + NADH + D-Tagaturonate  (cytosol)
   Genes: ABE10467_1

104. Glucuronate isomerase (D-galacturonate), EC 5.3.1.12
   D-Galacturonate ⇌ D-Tagaturonate  (cytosol)
   Genes: ABE08976_1

105. Tagaturonate reductase, EC 1.1.1.58
   D-Altronate + NAD+ ⇌ H+ + NADH + D-Tagaturonate  (cytosol)
   Genes: ABE07218_1

106. Galactonate dehydratase, EC 4.2.1.6
   D-Galactonate → 2-Dehydro-3-deoxy-D-galactonate + H2O  (cytosol)
   Genes: ABE09670_1 or ABE09671_1

107. 2-dehydro-3-deoxygalactonokinase, EC 2.7.1.58
   2-Dehydro-3-deoxy-D-galactonate + ATP → 2-Dehydro-3-deoxy-D-galactonate 6-phosphate + ADP + H+  (cytosol)
   Genes: ABE09672_1 or ABE09833_1

108. Aldose-1-epimerase, EC 5.1.3.3
   Beta D-Galactose → D-Galactose  (periplasm)
   Genes: ABE06235_1 or ABE06239_1

109. A-galactosidase (melibiose), EC 3.2.1.22
   H2O + Melibiose → D-Galactose + D-Glucose  (cytosol)
   Genes: ABE10121_1

110. Galactokinase, EC 2.7.1.6
   ATP + D-Galactose ⇌ ADP + Alpha-D-Galactose 1-phosphate + H+  (cytosol)
   Genes: ABE06240_1 or ABE07785_1

111. Glucarate dehydratase, EC 4.2.1.40
   D-Glucarate → 5-Dehydro-4-deoxy-D-glucarate + H2O  (cytosol)
   Genes: ABE08609_1 or ABE08610_1

112. Galactitol-1-phosphate dehydrogenase, EC 1.1.1.251, 1.1.1.
   Galactitol 1-phosphate + NAD+ ⇌ H+ + NADH + D-Tagatose 6-phosphate  (cytosol)
   Genes: ABE07245_1 or ABE07832_1

113. Phosphofructokinase, EC 2.7.1.56
   ATP + D-Tagatose 6-phosphate → ADP + H+ + D-Tagatose 1,6-biphosphate  (cytosol)
   Genes: ABE07392_1 or ABE07911_1 or ABE09911_1 or (ABE09007_1 and ABE09014_1)

114. Glucuronate isomerase (D-glucuronate), EC 5.3.1.12
   D-Glucuronate ⇌ D-Fructuronate  (cytosol)
   Genes: ABE08976_1

115. Mannonate oxidoreductase, EC 1.1.1.57
   D-Mannonate + NAD+ ⇌ D-Fructuronate + H+ + NADH  (cytosol)
   Genes: ABE07244_1 or ABE07917_1 or ABE10422_1

116. Hydroxypyruvate reductase (NADH), EC 1.1.1.81
   H+ + Hydroxypyruvate + NADH → (R)-Glycerate + NAD+  (cytosol)
   Genes: ABE06636_1 or ABE09521_1

117. Hydroxypyruvate reductase (NADPH), EC 1.1.1.81
   H+ + Hydroxypyruvate + NADPH → (R)-Glycerate + NADP+  (cytosol)
   Genes: ABE06636_1 or ABE09521_1

118. Acetyl-CoA:hexanoate-CoA transferase, EC 2.8.3.8
   Acetyl-CoA + Hexanoate (n-C6:0) → Acetate + Hexanoyl-CoA (n-C6:0CoA)  (cytosol)
   Genes: ABE07970_1 and ABE07971_1

119. L-idonate 5-dehydrogenase, EC 1.1.1.366
   5-Dehydro-D-gluconate + H+ + NADH ⇌ L-Idonate + NAD+  (cytosol)
   Genes: ABE10278_1

120. L-indonate 5-dehydrogenase (NADP), EC 1.1.1.264
   5-Dehydro-D-gluconate + H+ + NADPH → L-Idonate + NADP+  (cytosol)
   Genes: ABE10278_1

121. Ketoinositol reductase
   Myo-Inositol + NADP+ ⇌ H+ + NADPH + 2-Inosose  (cytosol)
   Genes: ABE06675_1

122. B-galactosidase, EC 3.2.1.23
   H2O + Lactose → D-Galactose + D-Glucose  (cytosol)
   Genes: ABE05872_1 or ABE07874_1 or ABE08962_1

123. B-galactosidase, EC 3.2.1.23
   H2O + Lactose → D-Galactose + D-Glucose  (periplasm)
   Genes: ABE07874_1

124. Lyxose isomerase, EC 5.3.1.-
   L-Lyxose → L-Xylulose  (cytosol)
   Genes: ABE09898_1

125. L-xylulokinase, EC 2.7.1.53
   ATP + L-Xylulose → ADP + H+ + L-Xylulose 5-phosphate  (cytosol)
   Genes: ABE05578_1 or ABE09552_1

126. Malate decarboxylating oxidoreductase (decarboxylating), EC 1.1.1.83
   D-Malate + NAD+ → CO2 + NADH + Pyruvate  (cytosol)
   Genes: ABE07473_1

127. 2-O-alpha-mannosyl-6-phosphate-D-glycerate hydrolase, EC 3.2.1.170
   H2O + 2(alpha-D-Mannosyl-6-phosphate)-D-glycerate → (R)-Glycerate + D-Mannose 6-phosphate  (cytosol)

128. Mannose 6-phosphate phosphatase
   H2O + D-Mannose 6-phosphate → D-Mannose + Phosphate  (cytosol)
   Genes: ABE06311_1 or ABE06333_1

129. Hexokinase (D-mannose:ATP), EC 2.7.1.7
   ATP + D-Mannose → ADP + H+ + D-Mannose 6-phosphate  (cytosol)

130. Phosphomannomutase, EC 5.4.2.8
   D-Mannose 1-phosphate ⇌ D-Mannose 6-phosphate  (cytosol)
   Genes: ABE07789_1

131. D-mannonate hydrolyase, EC 4.2.1.8
   D-Mannonate → 2-Dehydro-3-deoxy-D-gluconate + H2O  (cytosol)
   Genes: ABE10421_1

132. 2-Oxobutanoate formate lyase, EC 2.3.1.54
   2-Oxobutanoate + CoA → Formate + Propanoyl-CoA  (cytosol)
   Genes: ABE08995_1 or (ABE06458_1 and ABE06459_1) or (ABE06458_1 and ABE08995_1) or (ABE10366_1 and ABE10367_1) or (ABE06458_1 and ABE06459_1 and ABE08361_1) or (ABE06458_1 and ABE08361_1 and ABE08995_1)

133. Formyl-CoA Transferase, EC 2.8.3.16
   Formyl-CoA + Oxalate ⇌ Formate + Oxalyl-CoA  (cytosol)
   Genes: ABE08172_1

134. Oxalyl-CoA decarboxylase, EC 4.1.1.8
   H+ + Oxalyl-CoA → CO2 + Formyl-CoA  (cytosol)
   Genes: ABE08171_1

135. Phosphoglycolate phosphatase, EC 3.1.3.18
   2-Phosphoglycolate + H2O → Glycolate + Phosphate  (cytosol)
   Genes: ABE07397_1 or ABE09312_1

136. Glycolate oxidase
   Glycolate + Ubiquinone-8 → Glyoxylate + Ubiquinol-8  (cytosol)
   Genes: ABE08588_1

137. Glycolate oxidase
   Glycolate + Menaquinone 8 → Glyoxylate + Menaquinol 8  (cytosol)
   Genes: ABE08588_1

138. Glycolate oxidase
   2-Demethylmenaquinone 8 + Glycolate → 2-Demethylmenaquinol 8 + Glyoxylate  (cytosol)
   Genes: ABE08588_1

139. Phytase (periplasm)
   6 H2O + Myo-Inositol hexakisphosphate → Myo-Inositol + 6 Phosphate  (periplasm)
   Genes: ABE06533_1

140. Phosphopentomutase 2 (deoxyribose), EC 5.4.2.7
   2-Deoxy-D-ribose 1-phosphate ⇌ 2-Deoxy-D-ribose 5-phosphate  (cytosol)
   Genes: ABE10554_1

141. Deoxyribose-phosphate aldolase, EC 4.1.2.4
   2-Deoxy-D-ribose 5-phosphate → Acetaldehyde + Glyceraldehyde 3-phosphate  (cytosol)
   Genes: ABE10552_1

142. Aldehyde dehydrogenase (acetaldehyde, NAD), EC 1.2.1.5
   Acetaldehyde + H2O + NAD+ → Acetate + 2 H+ + NADH  (cytosol)
   Genes: ABE09557_1

143. Aldehyde dehydrogenase (acetaldehyde, NADP), EC 1.2.1.5
   Acetaldehyde + H2O + NADP+ → Acetate + 2 H+ + NADPH  (cytosol)
   Genes: ABE09557_1

144. Ribose 5-phosphate phosphatase
   H2O + Alpha-D-Ribose 5-phosphate → Phosphate + D-Ribose  (periplasm)
   Genes: ABE10049_1

145. L-rhamnose isomerase, EC 5.3.1.14
   L-Rhamnose ⇌ L-Rhamnulose  (cytosol)
   Genes: ABE09898_1

146. Rhamnulokinase, EC 2.7.1.5
   ATP + L-Rhamnulose → ADP + H+ + L-Rhamnulose 1-phosphate  (cytosol)
   Genes: ABE09899_1

147. Sucrose hydrolyzing enzyme, EC 3.2.1.48
   H2O + Sucrose → D-Fructose + D-Glucose  (cytosol)
   Genes: ABE07699_1

148. D Tagatose 1 phosphate kinase
   ATP + D-Tagatose-1-phosphate → ADP + H+ + D-Tagatose 1,6-biphosphate  (cytosol)
   Genes: ABE07392_1

149. L(+)-tartrate dehydratase, EC 4.2.1.32
   L-tartrate → H2O + Oxaloacetate  (cytosol)
   Genes: ABE08944_1 and ABE08945_1

150. Taurine dioxygenase, EC 1.14.11.17
   2-Oxoglutarate + O2 + Taurine → Aminoacetaldehyde + CO2 + H+ + Sulfite + Succinate  (cytosol)
   Genes: ABE05888_1

151. Alpha,alpha-trehalase (periplasm), EC 3.2.1.28
   H2O + Trehalose → 2 D-Glucose  (periplasm)
   Genes: ABE06871_1

152. UDP-N-acetyl-D-galactosamine pyrophosphohydrolase (periplasm), EC 3.6.1.45
   H2O + UDP-N-acetyl-D-galactosamine → N-Acetyl-D-galactosamine 1-phosphate + 2 H+ + UMP  (periplasm)
   Genes: ABE06009_1

153. N-acetyl-D-galactosamine 1-phosphatase (periplasm), EC 3.1.3.10
   N-Acetyl-D-galactosamine 1-phosphate + H2O → N-Acetyl-D-galactosamine + Phosphate  (periplasm)

154. UDP-N-acetyl-D-glucosamine pyrophosphohydrolase (periplasm), EC 3.6.1.45
   H2O + UDP-N-acetyl-D-glucosamine → N-Acetyl-D-glucosamine 1-phosphate + 2 H+ + UMP  (periplasm)
   Genes: ABE06009_1

155. UDPgalactose pyrophosphohydrolase, EC 3.6.1.45
   H2O + UDPgalactose → Alpha-D-Galactose 1-phosphate + 2 H+ + UMP  (periplasm)
   Genes: ABE06009_1

156. D-galactose 1-phosphatase, EC 3.1.3.94
   Alpha-D-Galactose 1-phosphate + H2O → D-Galactose + Phosphate  (periplasm)
   Genes: ABE06549_1

157. UDPglucose pyrophosphohydrolase, EC 3.6.1.9
   H2O + UDPglucose → D-Glucose 1-phosphate + 2 H+ + UMP  (periplasm)
   Genes: ABE06009_1

158. UDP-D-glucuronate pyrophosphohydrolase (periplasm)
   H2O + UDP-D-glucuronate → D-Glucuronate 1-phosphate + 2 H+ + UMP  (periplasm)
   Genes: ABE06009_1

159. Uridine hydrolase, EC 3.2.2.3
   H2O + Uridine → D-Ribose + Uracil  (cytosol)
   Genes: ABE05542_1 or ABE06147_1 or ABE07904_1

160. Xylose isomerase, EC 5.3.1.5
   D-Xylose ⇌ D-Xylulose  (cytosol)
   Genes: ABE09534_1

161. Xylulokinase, EC 2.7.1.17
   ATP + D-Xylulose → ADP + H+ + D-Xylulose 5-phosphate  (cytosol)
   Genes: ABE05578_1 or ABE08591_1 or ABE09432_1 or ABE09533_1

Subsystem: Alternate Carbon Metabolism